Nucleotide metabolism - Roseinatronobacter bogoriensis subsp. barguzinensis
KEGG pathway rbg01232
Organism: Roseinatronobacter bogoriensis subsp. barguzinensis (Prokaryotes > Bacteria > Alphaproteobacteria > Roseinatronobacter)
Genes are placed on KEGG's reference pathway by orthology. The organism may not use every step.
Class: Pathway map

Guanine ribonucleotide biosynthesis, IMP => GDP,GTP (module M00050, complete in this genome)
Step 1: IMP => Xanthosine 5'-phosphate. IMP + NAD+ + H2O <=> Xanthosine 5'-phosphate + NADH + H+ (R01130, EC 1.1.1.205). Catalysed by IMP dehydrogenase: BG454_11440.
Step 2: Xanthosine 5'-phosphate => GMP. ATP + Xanthosine 5'-phosphate + Ammonia <=> AMP + Diphosphate + GMP (R01230, EC 6.3.5.2). Catalysed by GMP synthase (glutamine-hydrolysing): BG454_08395, guaA (BG454_10910). Alternatively: ATP + Xanthosine 5'-phosphate + L-Glutamine + H2O <=> AMP + Diphosphate + GMP + L-Glutamate (R01231, EC 6.3.5.2). Catalysed by GMP synthase (glutamine-hydrolysing): BG454_08395, guaA.
Step 3: GMP <=> GDP. ATP + GMP <=> ADP + GDP (R00332, EC 2.7.4.8). Catalysed by guanylate kinase: BG454_13565.
Step 4: GDP <=> GTP. ATP + GDP <=> ADP + GTP (R00330, EC 2.7.4.6). Catalysed by nucleoside-diphosphate kinase: BG454_11875.

Pyrimidine ribonucleotide biosynthesis, UMP => UDP/UTP,CDP/CTP (module M00052, complete in this genome)
Step 1: UMP <=> UDP. ATP + UMP <=> ADP + UDP (R00158, EC 2.7.4.22). Catalysed by uridylate kinase: BG454_12870.
Step 2: UDP <=> UTP. ATP + UDP <=> ADP + UTP (R00156, EC 2.7.4.6). Catalysed by nucleoside-diphosphate kinase: BG454_11875.
Step 3: UTP => CTP. ATP + UTP + Ammonia <=> ADP + Orthophosphate + CTP (R00571, EC 6.3.4.2). Catalysed by CTP synthase: BG454_06180. Alternatively: ATP + UTP + L-Glutamine + H2O <=> ADP + Orthophosphate + CTP + L-Glutamate (R00573, EC 6.3.4.2). Catalysed by CTP synthase: BG454_06180.
Step 4: CTP <=> CDP. ATP + CDP <=> ADP + CTP (R00570, EC 2.7.4.6). Catalysed by nucleoside-diphosphate kinase: BG454_11875.

Adenine ribonucleotide degradation, AMP => Urate (module M00958, complete in this genome)
Step 1: AMP => IMP. Reaction R00181. No gene is listed for this step.
Step 2: IMP => Inosine. IMP + H2O <=> Inosine + Orthophosphate (R01126, EC 3.1.3.5). Catalysed by 5'/3'-nucleotidase: BG454_13390; 5'-nucleotidase / UDP-sugar diphosphatase: BG454_18570.
Step 3: From the substrate of step 1: AMP => Adenosine. AMP + H2O <=> Adenosine + Orthophosphate (R00183, EC 3.1.3.5). Catalysed by 5'/3'-nucleotidase: BG454_13390; 5'-nucleotidase / UDP-sugar diphosphatase: BG454_18570.
Step 4: Adenosine => Inosine. Adenosine + H2O <=> Inosine + Ammonia (R01560, EC 3.5.4.4). Catalysed by adenosine deaminase: BG454_08340; purine-nucleoside/S-methyl-5'-thioadenosine phosphorylase / adenosine deaminase: BG454_09850.
Step 5: Inosine <=> Hypoxanthine. Inosine + Orthophosphate <=> Hypoxanthine + alpha-D-Ribose 1-phosphate (R01863, EC 2.4.2.1). Catalysed by purine-nucleoside phosphorylase: deoD (BG454_11460); purine-nucleoside/S-methyl-5'-thioadenosine phosphorylase / adenosine deaminase: BG454_09850.
Step 6: Hypoxanthine => Xanthine. Hypoxanthine + NAD+ + H2O <=> Xanthine + NADH + H+ (R01768, EC 1.17.1.4). Catalysed by xanthine dehydrogenase small subunit: xdhA (BG454_03275); xanthine dehydrogenase large subunit: xdhB (BG454_03270).
Step 7: Xanthine => Urate. Xanthine + NAD+ + H2O <=> Urate + NADH + H+ (R02103, EC 1.17.1.4). Catalysed by xanthine dehydrogenase small subunit: xdhA; xanthine dehydrogenase large subunit: xdhB.

Adenine ribonucleotide biosynthesis, IMP => ADP,ATP (module M00049, complete in this genome)
Step 1: IMP => N6-(1,2-Dicarboxyethyl)-AMP. GTP + IMP + L-Aspartate <=> GDP + Orthophosphate + N6-(1,2-Dicarboxyethyl)-AMP (R01135, EC 6.3.4.4). Catalysed by adenylosuccinate synthase: BG454_06190.
Step 2: N6-(1,2-Dicarboxyethyl)-AMP => AMP. N6-(1,2-Dicarboxyethyl)-AMP <=> Fumarate + AMP (R01083, EC 4.3.2.2). Catalysed by adenylosuccinate lyase: BG454_11040.
Step 3: AMP <=> ADP. ATP + AMP <=> 2 ADP (R00127, EC 2.7.4.3). Catalysed by adenylate kinase: BG454_17105.
Step 4: ADP <=> ATP. ATP + NDP <=> ADP + Nucleoside triphosphate (R00331, EC 2.7.4.6). Catalysed by nucleoside-diphosphate kinase: BG454_11875.

Guanine ribonucleotide degradation, GMP => Urate (module M00959, complete in this genome)
Step 1: GMP => Guanosine. GMP + H2O <=> Guanosine + Orthophosphate (R01227, EC 3.1.3.5). Catalysed by 5'/3'-nucleotidase: BG454_13390; 5'-nucleotidase / UDP-sugar diphosphatase: BG454_18570.
Step 2: Guanosine <=> Guanine. Guanosine + Orthophosphate <=> Guanine + alpha-D-Ribose 1-phosphate (R02147, EC 2.4.2.1). Catalysed by purine-nucleoside phosphorylase: deoD; purine-nucleoside/S-methyl-5'-thioadenosine phosphorylase / adenosine deaminase: BG454_09850.
Step 3: Guanine => Xanthine. Guanine + H2O <=> Xanthine + Ammonia (R01676, EC 3.5.4.3). Catalysed by guanine deaminase: guaD (BG454_03260).
Step 4: Xanthine => Urate. Reaction R02103 (xdhA, xdhB), as in step 7 of module M00958.

Deoxyribonucleotide biosynthesis, ADP/GDP/CDP/UDP => dATP/dGTP/dCTP/dUTP (module M00053, partly present)
Step 1: ADP => dADP. dADP + Thioredoxin disulfide + H2O <=> Thioredoxin + ADP (R02017, EC 1.17.4.1). Catalysed by ribonucleoside-diphosphate reductase alpha chain: BG454_03510, BG454_09795.
Step 2: dADP <=> dATP. ATP + dADP <=> ADP + dATP (R01137, EC 2.7.4.6). Catalysed by nucleoside-diphosphate kinase: BG454_11875.
Step 3: New starting compound: GDP => dGDP. dGDP + Thioredoxin disulfide + H2O <=> GDP + Thioredoxin (R02019, EC 1.17.4.1). Catalysed by ribonucleoside-diphosphate reductase alpha chain: BG454_03510, BG454_09795.
Step 4: dGDP <=> dGTP. ATP + dGDP <=> ADP + dGTP (R01857, EC 2.7.4.6). Catalysed by nucleoside-diphosphate kinase: BG454_11875.
Step 5: New starting compound: CDP => dCDP. dCDP + Thioredoxin disulfide + H2O <=> Thioredoxin + CDP (R02024, EC 1.17.4.1). Catalysed by ribonucleoside-diphosphate reductase alpha chain: BG454_03510, BG454_09795.
Step 6: dCDP <=> dCTP. ATP + dCDP <=> ADP + dCTP (R02326, EC 2.7.4.6). Catalysed by nucleoside-diphosphate kinase: BG454_11875.
Step 7: New starting compound: UDP <=> dUDP. dUDP + Thioredoxin disulfide + H2O <=> Thioredoxin + UDP (R02018, EC 1.17.4.1). Catalysed by ribonucleoside-diphosphate reductase alpha chain: BG454_03510, BG454_09795.
Step 8: dUDP <=> dUTP. ATP + dUDP <=> ADP + dUTP (R02331, EC 2.7.4.6). Catalysed by nucleoside-diphosphate kinase: BG454_11875.

Pyrimidine deoxyribonucleotide biosynthesis, UDP => dTTP (module M00938, partly present)
Step 1: UDP <=> dUDP. Reaction R02018 (BG454_03510, BG454_09795), as in step 7 of module M00053.
Step 2: dUDP <=> dUTP. Reaction R02331 (BG454_11875), as in step 8 of module M00053.
Step 3: dUTP => dUMP. dUTP + H2O <=> dUMP + Diphosphate (R02100, EC 3.6.1.23). Catalysed by dUTP diphosphatase: BG454_11690.
Step 4: dUMP => dTMP. dUMP + 5,10-Methylenetetrahydrofolate <=> Dihydrofolate + dTMP (R02101, EC 2.1.1.45). Catalysed by thymidylate synthase: BG454_15665.
Step 5: dTMP => dTDP. ATP + dTMP <=> ADP + dTDP (R02094, EC 2.7.4.9). Catalysed by dTMP kinase: tmk (BG454_00870), tmk (BG454_12910).
Step 6: dTDP <=> dTTP. ATP + dTDP <=> ADP + dTTP (R02093, EC 2.7.4.6). Catalysed by nucleoside-diphosphate kinase: BG454_11875.

Further reactions
AMP => Adenine. AMP + H2O <=> Adenine + D-Ribose 5-phosphate (R00182, EC 3.2.2.4). Catalysed by AMP nucleosidase: BG454_15975.
Adenine => Hypoxanthine. Adenine + H2O <=> Hypoxanthine + Ammonia (R01244, EC 3.5.4.2). Catalysed by adenine deaminase: ade (BG454_12760).
Hypoxanthine => IMP. IMP + Diphosphate <=> Hypoxanthine + 5-Phospho-alpha-D-ribose 1-diphosphate (R01132, EC 2.4.2.8). Catalysed by hypoxanthine phosphoribosyltransferase: hpt (BG454_13540).
dGTP => Deoxyguanosine. dGTP + H2O <=> Deoxyguanosine + Triphosphate (R01856, EC 3.1.5.1). Catalysed by dGTPase: BG454_12140.
dGMP => Deoxyguanosine. dGMP + H2O <=> Deoxyguanosine + Orthophosphate (R01968, EC 3.1.3.5, 3.1.3.89). Catalysed by 5'/3'-nucleotidase: BG454_13390; 5'-nucleotidase: BG454_02090; 5'-nucleotidase / UDP-sugar diphosphatase: BG454_18570.
Deoxyguanosine <=> Guanine. Deoxyguanosine + Orthophosphate <=> Guanine + 2-Deoxy-D-ribose 1-phosphate (R01969, EC 2.4.2.1). Catalysed by purine-nucleoside phosphorylase: deoD.
Guanine => GMP. GMP + Diphosphate <=> Guanine + 5-Phospho-alpha-D-ribose 1-diphosphate (R01229, EC 2.4.2.22, 2.4.2.8). Catalysed by hypoxanthine phosphoribosyltransferase: hpt; xanthine phosphoribosyltransferase: BG454_12520.
dGMP <=> dGDP. ATP + dGMP <=> ADP + dGDP (R02090, EC 2.7.4.8). Catalysed by guanylate kinase: BG454_13565.
Cytosine => Uracil. Cytosine + H2O <=> Uracil + Ammonia (R00974, EC 3.5.4.1). Catalysed by cytosine/creatinine deaminase: BG454_12615.
Uracil => UMP. UMP + Diphosphate <=> Uracil + 5-Phospho-alpha-D-ribose 1-diphosphate (R00966, EC 2.4.2.9). Catalysed by uracil phosphoribosyltransferase: BG454_08345.
UMP => Uridine. UMP + H2O <=> Uridine + Orthophosphate (R00963, EC 3.1.3.5). Catalysed by 5'/3'-nucleotidase: BG454_13390; 5'-nucleotidase / UDP-sugar diphosphatase: BG454_18570.
CMP => Cytidine. CMP + H2O <=> Cytidine + Orthophosphate (R00511, EC 3.1.3.5). Catalysed by 5'/3'-nucleotidase: BG454_13390; 5'-nucleotidase / UDP-sugar diphosphatase: BG454_18570.
CMP <=> CDP. ATP + CMP <=> ADP + CDP (R00512, EC 2.7.4.25). Catalysed by CMP/dCMP kinase: BG454_12525.
Cytidine => Uridine. Cytidine + H2O <=> Uridine + Ammonia (R01878, EC 3.5.4.5). Catalysed by cytidine deaminase: BG454_08330.
dUMP => dUDP. ATP + dUMP <=> ADP + dUDP (R02098, EC 2.7.4.9). Catalysed by dTMP kinase: tmk.
dUMP => Deoxyuridine. dUMP + H2O <=> Deoxyuridine + Orthophosphate (R02102, EC 3.1.3.5, 3.1.3.89). Catalysed by 5'/3'-nucleotidase: BG454_13390; 5'-nucleotidase: BG454_02090; 5'-nucleotidase / UDP-sugar diphosphatase: BG454_18570.
Deoxyuridine => dUMP. ATP + Deoxyuridine <=> ADP + dUMP (R02099, EC 2.7.1.21). Catalysed by thymidine kinase: BG454_08760.
dCMP => Deoxycytidine. dCMP + H2O <=> Deoxycytidine + Orthophosphate (R01664, EC 3.1.3.5, 3.1.3.89). Catalysed by 5'/3'-nucleotidase: BG454_13390; 5'-nucleotidase: BG454_02090; 5'-nucleotidase / UDP-sugar diphosphatase: BG454_18570.
dCMP <=> dCDP. ATP + dCMP <=> ADP + dCDP (R01665, EC 2.7.4.25). Catalysed by CMP/dCMP kinase: BG454_12525.
Deoxycytidine => Deoxyuridine. Deoxycytidine + H2O <=> Deoxyuridine + Ammonia (R02485, EC 3.5.4.5). Catalysed by cytidine deaminase: BG454_08330.
dCTP => dUTP. dCTP + H2O <=> dUTP + Ammonia (R02325, EC 3.5.4.13). Catalysed by dCTP deaminase: BG454_12715.
dTMP => Thymidine. dTMP + H2O <=> Thymidine + Orthophosphate (R01569, EC 3.1.3.5, 3.1.3.89). Catalysed by 5'/3'-nucleotidase: BG454_13390; 5'-nucleotidase: BG454_02090; 5'-nucleotidase / UDP-sugar diphosphatase: BG454_18570.
Thymidine => dTMP. ATP + Thymidine <=> ADP + dTMP (R01567, EC 2.7.1.21). Catalysed by thymidine kinase: BG454_08760.
Thymidine <=> Thymine. Thymidine + Orthophosphate <=> Thymine + 2-Deoxy-D-ribose 1-phosphate (R01570, EC 2.4.2.4). Catalysed by thymidine phosphorylase: deoA (BG454_04690).
dTTP => dTMP. dTTP + H2O <=> dTMP + Diphosphate (R11323, EC 3.6.1.9, 3.6.1.-). Catalysed by nucleoside triphosphate diphosphatase: BG454_15205; nucleoside triphosphate pyrophosphatase: BG454_01670, maf (BG454_11855).
Adenosine <=> Adenine. Adenosine + Orthophosphate <=> Adenine + alpha-D-Ribose 1-phosphate (R01561, EC 2.4.2.1). Catalysed by purine-nucleoside phosphorylase: deoD; purine-nucleoside/S-methyl-5'-thioadenosine phosphorylase / adenosine deaminase: BG454_09850.
Xanthine => Xanthosine 5'-phosphate. Xanthosine 5'-phosphate + Diphosphate <=> Xanthine + 5-Phospho-alpha-D-ribose 1-diphosphate (R02142, EC 2.4.2.22, 2.4.2.8). Catalysed by hypoxanthine phosphoribosyltransferase: hpt; xanthine phosphoribosyltransferase: BG454_12520.
Xanthosine 5'-phosphate => Xanthosine. Xanthosine 5'-phosphate + H2O <=> Xanthosine + Orthophosphate (R02719, EC 3.1.3.5). Catalysed by 5'/3'-nucleotidase: BG454_13390; 5'-nucleotidase / UDP-sugar diphosphatase: BG454_18570.
Xanthosine <=> Xanthine. Xanthosine + Orthophosphate <=> Xanthine + alpha-D-Ribose 1-phosphate (R02297, EC 2.4.2.1). Catalysed by purine-nucleoside phosphorylase: deoD.
ATP => AMP. ATP + H2O <=> AMP + Diphosphate (R00087, EC 3.6.1.9). Catalysed by nucleoside triphosphate diphosphatase: BG454_15205.
GTP => GMP. GTP + H2O <=> GMP + Diphosphate (R00426, EC 3.6.1.9). Catalysed by nucleoside triphosphate diphosphatase: BG454_15205.
UTP => UMP. UTP + H2O <=> UMP + Diphosphate (R00662, EC 3.6.1.9, 3.6.1.-). Catalysed by nucleoside triphosphate diphosphatase: BG454_15205; nucleoside triphosphate pyrophosphatase: BG454_01670, maf.
CTP => CMP. CTP + H2O <=> CMP + Diphosphate (R00515, EC 3.6.1.9, 3.6.1.-). Catalysed by nucleoside triphosphate diphosphatase: BG454_15205; nucleoside triphosphate pyrophosphatase: BG454_01670, maf.
XTP => Xanthosine 5'-phosphate. XTP + H2O <=> Xanthosine 5'-phosphate + Diphosphate (R02720, EC 3.6.1.66). Catalysed by XTP/dITP diphosphohydrolase: BG454_01720.
dIDP <=> dITP. ATP + dIDP <=> ADP + dITP (R03530, EC 2.7.4.6). Catalysed by nucleoside-diphosphate kinase: BG454_11875.
dITP => 2'-Deoxyinosine 5'-phosphate. dITP + H2O <=> 2'-Deoxyinosine 5'-phosphate + Diphosphate (R03531, EC 3.6.1.66). Catalysed by XTP/dITP diphosphohydrolase: BG454_01720.
2'-Deoxyinosine 5'-phosphate => Deoxyinosine. 2'-Deoxyinosine 5'-phosphate + H2O <=> Deoxyinosine + Orthophosphate (R12958, EC 3.1.3.5, 3.1.3.89). Catalysed by 5'/3'-nucleotidase: BG454_13390; 5'-nucleotidase: BG454_02090; 5'-nucleotidase / UDP-sugar diphosphatase: BG454_18570.
Deoxyinosine <=> Hypoxanthine. Deoxyinosine + Orthophosphate <=> Hypoxanthine + 2-Deoxy-D-ribose 1-phosphate (R02748, EC 2.4.2.1). Catalysed by purine-nucleoside phosphorylase: deoD.
IDP <=> ITP. ATP + IDP <=> ADP + ITP (R00722, EC 2.7.4.6). Catalysed by nucleoside-diphosphate kinase: BG454_11875.
dAMP <=> dADP. ATP + dAMP <=> ADP + dADP (R01547, EC 2.7.4.3). Catalysed by adenylate kinase: BG454_17105.
dAMP => Deoxyadenosine. dAMP + H2O <=> Deoxyadenosine + Orthophosphate (R02088, EC 3.1.3.5, 3.1.3.89). Catalysed by 5'/3'-nucleotidase: BG454_13390; 5'-nucleotidase: BG454_02090; 5'-nucleotidase / UDP-sugar diphosphatase: BG454_18570.
Deoxyadenosine => Deoxyinosine. Deoxyadenosine + H2O <=> Deoxyinosine + Ammonia (R02556, EC 3.5.4.4). Catalysed by adenosine deaminase: BG454_08340.
Deoxyadenosine <=> Adenine. Deoxyadenosine + Orthophosphate <=> Adenine + 2-Deoxy-D-ribose 1-phosphate (R02557, EC 2.4.2.1). Catalysed by purine-nucleoside phosphorylase: deoD.

Modules complete in this genome
Adenine ribonucleotide biosynthesis, IMP => ADP,ATP (M00049)
Guanine ribonucleotide biosynthesis, IMP => GDP,GTP (M00050)
Pyrimidine ribonucleotide biosynthesis, UMP => UDP/UTP,CDP/CTP (M00052)
Guanine ribonucleotide degradation, GMP => Urate (M00959)
Adenine ribonucleotide degradation, AMP => Urate (M00958)
